BiGGr 562_63041: Lipopolysaccharide Biosynthesis / Recycling
Organism: Escherichia coli (genome 562.63041)
22 reactions and 23 genes.
The model file names no subsystems; reactions are grouped by the subsystem or pathway that their identifiers have in BiGG, VMH, KEGG or MetaCyc, so a group may be only a fragment of its pathway.

1. Tetraacyldisaccharide 4'kinase (TDSK), EC 2.7.1.130
   ATP(4-) + 2,3,2',3'-tetrakis(3-hydroxytetradecanoyl)-alpha-D-glucosaminyl-1,6-beta-D-glucosamine 1-phosphate(2-) → ADP(3-) + hydron + lipid IVA(4-)  (cytosol)
   Genes: AOPENELP_02829

2. D-glycero-D-manno-hepose 1-phosphate adenyltransferase (GMHEPAT), EC 2.7.7.70
   ATP(4-) + D-glycero-beta-D-manno-heptose 1-phosphate(2-) + hydron → ADP-D-glycero-beta-D-manno-heptose(2-) + diphosphate(3-)  (cytosol)
   Genes: AOPENELP_00718

3. ADP-D-glycero-D-manno-heptose epimerase (AGMHE), EC 5.1.3.20
   ADP-D-glycero-beta-D-manno-heptose(2-) → ADP-L-glycero-beta-D-manno-heptose(2-)  (cytosol)
   Genes: AOPENELP_00088

4. heptosyltransferase I (LPS core synthesis) (HEPT1), EC 2.4
   ADP-L-glycero-beta-D-manno-heptose(2-) + (Kdo)2-lipid A(6-) (E. coli) → ADP(3-) + hydron + heptosyl-(KDO)2-lipid A(6-)  (cytosol)
   Genes: AOPENELP_00086

5. 3-deoxy-D-manno-octulosonic acid transferase (MOAT), EC 2.4.99.12
   CMP-3-deoxy-beta-D-manno-octulosonate(2-) + lipid IVA(4-) → cytidine 5'-monophosphate(2-) + hydron + (KDO)-lipid IVA(5-)  (cytosol)
   Genes: AOPENELP_00076

6. 3-deoxy-D-manno-octulosonic acid transferase (MOAT2), EC 2.4.99.13
   CMP-3-deoxy-beta-D-manno-octulosonate(2-) + (KDO)-lipid IVA(5-) → cytidine 5'-monophosphate(2-) + hydron + (KDO)2-lipid IVA(6-)  (cytosol)
   Genes: AOPENELP_00076

7. sedoheptulose 7-phosphate isomerase (S7PI), EC 5.3.1.28
   sedoheptulose 7-phosphate(2-) → D-glycero-D-manno-heptose 7-phosphate(2-)  (cytosol)
   Genes: AOPENELP_03497

8. D-glycero-D-manno-heptose 7-phosphate kinase (GMHEPK)
   ATP(4-) + D-glycero-D-manno-heptose 7-phosphate(2-) → ADP(3-) + D-glycero-beta-D-manno-heptose 1,7-bisphosphate(4-) + hydron  (cytosol)
   Genes: AOPENELP_00718

9. D-glycero-D-manno-heptose 1,7-bisphosphate phosphatase (GMHEPPA)
   D-glycero-beta-D-manno-heptose 1,7-bisphosphate(4-) + H2O → D-glycero-beta-D-manno-heptose 1-phosphate(2-) + phosphate  (cytosol)
   Genes: AOPENELP_03527

10. 3-deoxy -D-manno-octulosonic -acid 8-phosphate synthase (KDOPS), EC 2.5.1.55
   aldehydo-D-arabinose 5-phosphate(2-) + H2O + phosphonatoenolpyruvate → 3-deoxy-alpha-D-manno-2-octulosonate-8-phosphate(3-) + phosphate  (cytosol)
   Genes: AOPENELP_02533

11. 3-deoxy-manno-octulosonate-8-phosphatase (KDOPP), EC 3.1.3.45
   H2O + 3-deoxy-alpha-D-manno-2-octulosonate-8-phosphate(3-) → 3-deoxy-alpha-D-manno-oct-2-ulosonate + phosphate  (cytosol)
   Genes: AOPENELP_00556

12. 3-deoxy-manno-octulosonate cytidylyltransferase (KDOCT2), EC 2.7.7.38
   CTP(4-) + 3-deoxy-alpha-D-manno-oct-2-ulosonate → CMP-3-deoxy-beta-D-manno-octulosonate(2-) + diphosphate(3-)  (cytosol)
   Genes: AOPENELP_02826

13. UDP-3-O-acetylglucosamine deacetylase (UHGADA), EC 3.5.1.108
   H2O + UDP-3-O-[(3R)-3-hydroxytetradecanoyl]-N-acetylglucosamine(2-) → acetate + UDP-3-O-[(3R)-3-hydroxytetradecanoyl]-alpha-D-glucosamine(1-)  (cytosol)
   Genes: AOPENELP_03632

14. lipid A transport via ABC system (periplasm) (LIPAabcpp)
   ATP(4-) [cytosol] + H2O [cytosol] + (Kdo)2-lipid A(6-) (E. coli) [cytosol] → ADP(3-) [cytosol] + hydron [cytosol] + (Kdo)2-lipid A(6-) (E. coli) [periplasm] + phosphate [cytosol]
   Genes: AOPENELP_02830

15. lipid A transport via ABC system (periplasm to extracellular) (LIPAabctex)
   ATP(4-) [cytosol] + H2O [cytosol] + (Kdo)2-lipid A(6-) (E. coli) [periplasm] → ADP(3-) [cytosol] + hydron [cytosol] + (Kdo)2-lipid A(6-) (E. coli) [extracellular space] + phosphate [cytosol]
   Genes: AOPENELP_03921 and AOPENELP_03922 and AOPENELP_00555 and AOPENELP_00553 and AOPENELP_00554 and AOPENELP_03671 and AOPENELP_03159

16. enterobacterial common antigen transferase (flippase, cytoplasm to periplasm) (ECAtpp)
   alpha-D-FucNAc4-(1->4)-beta-D-ManNAcA-(1->4)-D-GlcNAc-undecaprenyl diphosphate(3-) [cytosol] → alpha-D-FucNAc4-(1->4)-beta-D-ManNAcA-(1->4)-D-GlcNAc-undecaprenyl diphosphate(3-) [periplasm]
   Genes: AOPENELP_04421

17. UDP-glucuronate C-4'' decarboxylase (UDPGDC), EC 1.1.1.305
   NAD(1-) + UDP-alpha-D-glucuronate(3-) → CO2 + NADH(2-) + UDP-beta-L-threo-pentopyranos-4-ulose(2-)  (cytosol)
   Genes: AOPENELP_01504

18. UDP-4''-ketopentose:UDP-4-amino-4-deoxy-L-arabinose aminotransferase (UDPKAAT), EC 2.6.1.87
   L-glutamate(1-) + UDP-beta-L-threo-pentopyranos-4-ulose(2-) ⇌ 2-oxoglutarate(2-) + UDP-4-amino-4-deoxy-beta-L-arabinopyranose(1-)  (cytosol)
   Genes: AOPENELP_01506

19. UDP-L-Ara4N formyltransferase (ULA4NFT), EC 2.1.2.13
   (6R)-10-formyltetrahydrofolate(2-) + UDP-4-amino-4-deoxy-beta-L-arabinopyranose(1-) → hydron + (6S)-5,6,7,8-tetrahydrofolate(2-) + UDP-4-deoxy-4-formamido-beta-L-arabinopyranose(2-)  (cytosol)
   Genes: AOPENELP_01504

20. undecaprenyl phosphate transport (cytoplasm to periplasm) (UDCPPtppi)
   ditrans,polycis-undecaprenyl phosphate(2-) [periplasm] → ditrans,polycis-undecaprenyl phosphate(2-) [cytosol]

21. KDO(2)-lipid IV A transport via ABC system (periplasm to extracellular) (K2L4Aabctex)
   ATP(4-) [cytosol] + H2O [cytosol] + (KDO)2-lipid IVA(6-) [periplasm] → ADP(3-) [cytosol] + hydron [cytosol] + (KDO)2-lipid IVA(6-) [extracellular space] + phosphate [cytosol]
   Genes: AOPENELP_03921 and AOPENELP_03922 and AOPENELP_00555 and AOPENELP_00553 and AOPENELP_00554 and AOPENELP_03671 and AOPENELP_03159

22. 3-hydroxybenzoyl-CoA thioesterase (3HBZCT)
   3-hydroxybenzoyl-CoA(4-) + H2O → 3-hydroxybenzoic acid + coenzyme A(4-)  (cytosol)
   Genes: AOPENELP_03205

Genes: AOPENELP_00076, AOPENELP_02829, AOPENELP_02826, AOPENELP_03527, AOPENELP_03497, AOPENELP_00088, AOPENELP_00718, AOPENELP_02533, AOPENELP_00556, AOPENELP_03632, AOPENELP_02830, AOPENELP_04421, AOPENELP_01504, AOPENELP_01506, AOPENELP_00086, AOPENELP_03921, AOPENELP_03922, AOPENELP_00555, AOPENELP_00553, AOPENELP_00554, AOPENELP_03671, AOPENELP_03159, AOPENELP_03205